A KEGG organism pathway
Organism: Lactobacillus helveticus H9 (Prokaryotes > Bacteria > Bacilli > Lactobacillus)
Projected from a reference pathway through KEGG orthologs, so not all of it need apply to this organism.

## Reactions
  2-Hydroxymuconate <=> gamma-Oxalocrotonate (R03966, EC 5.3.2.6). Catalysed by 4-oxalocrotonate tautomerase: LBH_1185.
  2-Carboxy-2,5-dihydro-5-oxofuran-2-acetate <=> 2-Oxo-2,3-dihydrofuran-5-acetate. 2-Carboxy-2,5-dihydro-5-oxofuran-2-acetate <=> 2-Oxo-2,3-dihydrofuran-5-acetate + CO2 (R03470, EC 4.1.1.44). Catalysed by 4-carboxymuconolactone decarboxylase: LBH_0402.
  Acetoacetyl-CoA => Acetyl-CoA. 2 Acetyl-CoA <=> CoA + Acetoacetyl-CoA (R00238, EC 2.3.1.9). Catalysed by acetyl-CoA C-acetyltransferase: LBH_0530.

The pathway described above: Benzoate degradation - Lactobacillus helveticus H9
KEGG pathway lhh00362
Class: Metabolism > Xenobiotics biodegradation and metabolism
